A KEGG organism pathway
Organism: Clostridium acetobutylicum DSM 1731 (Prokaryotes > Bacteria > Clostridia > Clostridium)
Projected from a reference pathway through KEGG orthologs, so not all of it need apply to this organism.

Reactions:
- L-Methionine => S-Adenosyl-L-methionine. Orthophosphate + Diphosphate + S-Adenosyl-L-methionine <=> ATP + L-Methionine + H2O (R00177, EC 2.5.1.6). Catalysed by S-adenosylmethionine synthetase: metK (SMB_G2892).
- cis-beta-D-Glucosyl-2-hydroxycinnamate => cis-2-Hydroxycinnamate. cis-beta-D-Glucosyl-2-hydroxycinnamate + H2O <=> cis-2-Hydroxycinnamate + D-Glucose (R04998, EC 3.2.1.21). Catalysed by beta-glucosidase: SMB_G1093.

Name of this pathway: Biosynthesis of various plant secondary metabolites - Clostridium acetobutylicum DSM 1731
KEGG pathway cae00999
Class: Metabolism > Biosynthesis of other secondary metabolites
